Extracellular exchange in an organism or community that the file does not name
Subsystem of CLasA4_M14 (cristalzucsd/Liberibacter), a genome-scale metabolic model of an organism or community that the file does not name. It holds 88 reactions.

Boundary reactions, extracellular space, leaves the system: Citrate; CO2; Choline sulfate; 2-Dehydro-3-deoxy-D-gluconate; 2-Dehydro-D-gluconate; 3,4-Dihydroxybenzoate; 3,4-Dihydroxy-trans-cinnamate; 3-Oxoadipate; 4-Aminobutanoate; 4-Hydroxybenzoate; Trans 4 Hydroxycinnamate; Acetate; Cis-Aconitate; 2-Oxoglutarate; Benzoate; Catechol; Choline; Coniferol; L-Carnitine; Decanoate (n-C10:0); Dodecanoate (n-C12:0); Ethanesulfonate; Ferulate; Gallic acid; D-Gluconate; D-Glyceraldehyde; Glycerol; Glycolate; Bicarbonate; Hexadecanoate (n-C16:0); Hexanoate (n-C6:0); Isocitrate; Isethionic acid; D-Lactate; L-Lactate; M-Xylene; Methanesulfonate; Nickel; Nitrite; Octanoate (n-C8:0); P-methyltoluene; Phenylacetic acid; Pentanesulfonate; Putrescine; Quinate; D-Ribose; Spermidine; Taurine; Toluene; Thiosulfate; Tetradecanoate (n-C14:0); Vanillin; Vanillate.

Boundary reactions, extracellular space, both ways: L-Alanine; L-Arginine; L-Aspartate; Co2+; L-Cysteine; Fe2+; D-Fructose; Fumarate; D-Glucose; L-Glutamate; Glycine; Glycine betaine; Hydrogen; H2O; H+; L-Histidine; L-Isoleucine; L-Leucine; L-Lysine; L-Malate; L-Methionine; Sodium; Nicotinate; Ammonium; O2; Ornithine; L-Phenylalanine; Phosphate; L-Proline; L-Serine; Sulfate; Succinate; L-Threonine; L-Tyrosine; L-Valine.